Generated by homology with MetaCyc database (JunGeng/Microbiota-D3): D-galactose degradation V (Leloir pathway)
Organism: Alistipes putredinis DSM 17216
3 reactions and 3 genes.

1. mutarotase;galactose-1-epimerase;Aldose 1-epimerase;aldose-1-epimerase (ALDOSE1EPIM-RXN), EC 5.1.3.3
   beta-D-galactopyranose ⇌ alpha-D-galactopyranose  (system)
   Genes: ALIPUT_RS00975 [WP_004327716.1]
   Rhea 28678

2. UDP-glucose 4-epimerase;UDP-galactose 4-epimerase;UDP-D-glucose/UDP-D-galactose 4-epimerase;UDP-glucose-4-epimerase (UDPGLUCEPIM-RXN), EC 5.1.3.2
   UDP-alpha-D-glucose ⇌ UDP-alpha-D-galactose  (system)
   Genes: galE [WP_004328179.1]
   Rhea 22171; KEGG R00291

3. phosphoglucomutase;alpha-phosphoglucomutase (PHOSPHOGLUCMUT-RXN), EC 5.4.2.2
   alpha-D-glucopyranose 1-phosphate ⇌ D-glucose-6-phosphate  (system)
   Genes: ALIPUT_RS07250 [WP_004329188.1]
   Rhea 23539; KEGG R00959